MetaCyc:5-aminoimidazole ribonucleotide biosynthesis I in an organism or community that the file does not name
Subsystem of Model Exported from COBRA Toolbox (emilpaulitz/PCM), a genome-scale metabolic model of an organism or community that the file does not name. It holds 9 reactions and 5 genes.

- H2O, water + Adenosine 5-triphosphate + Glutamine + 5-phosphoribosyl-formylglycinamide + 0.448082 prot_standard -> Adenosine 5-diphosphate + Orthophosphate + Glutamate + H+, proton + 5-phosphoribosyl-N-formyl glycineamidine in the chloroplast. FGAM_L-glutamate amido-ligase (EC 6.3.5.3), no gene assigned.
- Diphosphate, Pyrophosphate + Glutamate + 5-phospho-beta-D-ribosylaminium + 0.00689183 prot_G00623 -> H2O, water + Glutamine + 5-Phosphoribosyl 1-pyrophosphate in the chloroplast. 5-phosphoribosylamine:diphosphate phospho-alpha-D-ribosyltransferase (glutamate-amidating) (EC 2.4.2.14), encoded by ATAre_2_2G16700.
- H2O, water + Glutamine + 5-Phosphoribosyl 1-pyrophosphate + 0.00689183 prot_G00623 -> Diphosphate, Pyrophosphate + Glutamate + 5-phospho-beta-D-ribosylaminium in the chloroplast. 5-phosphoribosylamine:diphosphate phospho-alpha-D-ribosyltransferase (glutamate-amidating) (reversible) (EC 2.4.2.14), encoded by ATAre_2_2G16700.
- Diphosphate, Pyrophosphate + Glutamate + 5-phospho-beta-D-ribosylaminium + 0.00679554 prot_G00983 -> H2O, water + Glutamine + 5-Phosphoribosyl 1-pyrophosphate in the chloroplast. 5-phosphoribosylamine:diphosphate phospho-alpha-D-ribosyltransferase (glutamate-amidating) (EC 2.4.2.14), encoded by ATAre_2_4G41690.
- H2O, water + Glutamine + 5-Phosphoribosyl 1-pyrophosphate + 0.00679554 prot_G00983 -> Diphosphate, Pyrophosphate + Glutamate + 5-phospho-beta-D-ribosylaminium in the chloroplast. 5-phosphoribosylamine:diphosphate phospho-alpha-D-ribosyltransferase (glutamate-amidating) (reversible) (EC 2.4.2.14), encoded by ATAre_2_4G41690.
- Diphosphate, Pyrophosphate + Glutamate + 5-phospho-beta-D-ribosylaminium + 0.00647596 prot_G01038 -> H2O, water + Glutamine + 5-Phosphoribosyl 1-pyrophosphate in the chloroplast. 5-phosphoribosylamine:diphosphate phospho-alpha-D-ribosyltransferase (glutamate-amidating) (EC 2.4.2.14), encoded by ATAre_2_4G45700.
- H2O, water + Glutamine + 5-Phosphoribosyl 1-pyrophosphate + 0.00647596 prot_G01038 -> Diphosphate, Pyrophosphate + Glutamate + 5-phospho-beta-D-ribosylaminium in the chloroplast. 5-phosphoribosylamine:diphosphate phospho-alpha-D-ribosyltransferase (glutamate-amidating) (reversible) (EC 2.4.2.14), encoded by ATAre_2_4G45700.
- Adenosine 5-triphosphate + Glycine + 5-phospho-beta-D-ribosylaminium + 1.86004 prot_G00385 -> Adenosine 5-diphosphate + Orthophosphate + H+, proton + 5-phosphoribosylglycineamide in the chloroplast. PRAM_GAR lygase (EC 6.3.4.13), encoded by ATAre_2_1G18620.
- Adenosine 5-triphosphate + 5-phosphoribosyl-N-formyl glycineamidine + 2.395 prot_G00787 -> Adenosine 5-diphosphate + Orthophosphate + H+, proton + 5-Aminoimidazole ribonucleotide in the chloroplast. 2-Formamido-5-phospo-ribosyl acetamide cyclo-ligase (EC 6.3.3.1), encoded by ATAre_2_3G50190.